One subsystem of 818.23 (emmamglass/PATHGENN), a genome-scale metabolic model of Bacteroides thetaiotaomicron: 24 reactions and 29 genes.
The model file names no subsystems; reactions are grouped by the subsystem or pathway that their identifiers have in BiGG, VMH, KEGG or MetaCyc, so a group may be only a fragment of its pathway.
Gene identifiers with a prefix, such as btho:Btheta7330_01738, appear to be sequence matches in KEGG and can belong to other species.

1. L-erythro-4-Hydroxyglutamate:2-oxoglutarate aminotransferase, EC 2.6.1.1, 2.6.1.23
   2-Oxoglutarate + (2S,4R)-2-amino-4-hydroxypentanedioate <-> L-Glutamate + (2R)-2-hydroxy-4-oxopentanedioate  (cytosol)
   Genes: btho:Btheta7330_01738 or metf:CFE53_03530 or pfu:PF0522 or csep:CP523_02785 or btho:Btheta7330_00673

2. 2-N-acetyl-L-ornithine:2-oxoglutarate 5-aminotransferase, EC 2.6.1.11
   N-Acetylornithine + 2-Oxoglutarate <-> L-Glutamate + 2-Acetamido-5-oxopentanoate  (cytosol)
   Genes: bth:BT_3758

3. ATP-L-glutamate 5-phosphotransferase, EC 2.7.2.11
   ATP + L-Glutamate <-> ADP + L-Glutamyl 5-phosphate  (cytosol)
   Genes: btho:Btheta7330_04577

4. Glutamate-5-Semialdehyde Dehydrogenase, Glyoxysome, EC 1.2.1.41
   L-Glutamyl 5-phosphate + NADPH + H+ -> L-Glutamate5-semialdehyde + NADP + Phosphate  (cytosol)
   Genes: btho:Btheta7330_04578

5. N-Acetyl-G-Glutamyl-Phosphate Reductase, Irreversible, Mitochondrial, EC 1.2.1.38
   n-acetylglutamyl-phosphate + NADPH + H+ <-> 2-Acetamido-5-oxopentanoate + NADP + Phosphate  (cytosol)
   Genes: bth:BT_3759

6. Urea-1-carboxylate amidohydrolase, EC 3.5.1.54
   Allophanate + H2O + 3 H+ -> 2 NH3 + 2 CO2  (cytosol)
   Genes: ndp:E2C04_14660

7. 1-pyrroline-5-carboxylate reductase, EC 1.5.1.2
   L-Proline + NADP <-> 1-Pyrroline-5-carboxylate + NADPH + 2 H+  (cytosol)
   Genes: btho:Btheta7330_01110 or bth:BT_3757

8. 1-pyrroline-5-carboxylate reductase, EC 1.5.1.2
   NAD + L-Proline <-> NADH + 2 H+ + 1-Pyrroline-5-carboxylate  (cytosol)
   Genes: btho:Btheta7330_01110 or bth:BT_3757

9. HPROa, EC 1.5.1.2
   trans-4-Hydroxy-L-proline + NAD <-> 3-Hydroxy-L-1-pyrroline-5-carboxylate + NADH + 2 H+  (cytosol)
   Genes: btho:Btheta7330_01110 or bth:BT_3757

10. L-hydroxyproline dehydrogenase (NADP), EC 1.5.1.2
   NADP + trans-4-Hydroxy-L-proline <-> NADPH + 2 H+ + 3-Hydroxy-L-1-pyrroline-5-carboxylate  (cytosol)
   Genes: btho:Btheta7330_01110 or bth:BT_3757

11. ARGDC, EC 4.1.1.19
   L-Arginine + H+ <-> Agmatine + CO2  (cytosol)
   Genes: bth:BT_3394

12. AGMATINE-DEIMINASE-RXN, EC 3.5.3.12
   H2O + Agmatine -> NH3 + N-Carbamoylputrescine  (cytosol)
   Genes: btho:Btheta7330_02506 or bvs:BARVI_02525

13. N-Carbamoylputrescine amidohydrolase, EC 3.5.1.53
   N-Carbamoylputrescine + H2O + 2 H+ -> CO2 + NH3 + Putrescine  (cytosol)
   Genes: bth:BT_0875

14. Acetyl-Coa:Putrescine N-Acetyltransferase, EC 2.3.1.57
   Putrescine + Acetyl-CoA -> N-Acetylputrescine + CoA + H+  (cytosol)
   Genes: mfa:Mfla_0941 or eat:EAT1b_1577 or cazo:G3A45_09980 or bth:BT_1079

15. Agmatinase, EC 3.5.3.11
   H2O + Agmatine -> Urea + Putrescine  (cytosol)
   Genes: chy:CHY_0471

16. ARGINASE-RXN, EC 3.5.3.1
   H2O + L-Arginine <-> Urea + Ornithine  (cytosol)
   Genes: btho:Btheta7330_00731

17. 2-N-acetyl-L-ornithine amidohydrolase, EC 3.5.1.14, 3.5.1.16
   H2O + N-Acetylornithine <-> Ornithine + Acetate  (cytosol)
   Genes: bth:BT_3549

18. N-acetyl-L-citrulline amidohydrolase, EC 3.5.1.16
   N-Acetyl-L-citrulline + H2O <-> Citrulline + Acetate  (cytosol)
   Genes: bth:BT_3549

19. 4-Guanidinobutanamide amidohydrolase, EC 3.5.1.4
   4-Guanidinobutanamide + H2O -> 4-Guanidinobutanoate + NH3  (cytosol)
   Genes: vei:Veis_0353 or lagg:B0E33_10030

20. ACETYLGLUTKIN-RXN, EC 2.7.2.8
   N-Acetyl-L-glutamate + ATP <-> ADP + n-acetylglutamyl-phosphate  (cytosol)
   Genes: bth:BT_3395

21. carbamoyl-phosphate:N2-succinyl-L-ornithine carbamoyltransferase, EC 2.1.3.11
   N2-Succinyl-L-ornithine + Carbamoylphosphate -> N-Succinyl-L-citrulline + Phosphate + H+  (cytosol)
   Genes: bth:BT_3717

22. carboxyspermidine carboxy-lyase (spermidine-forming), EC 4.1.1.-, 4.1.1.96
   (2S)-2-amino-5-[(3-aminopropyl)amino]pentanoate + H+ -> Spermidine + CO2  (cytosol)
   Genes: btho:Btheta7330_02258

23. carboxynorspermidine carboxy-lyase (norspermidine-forming), EC 4.1.1.-, 4.1.1.96
   (2S)-2-amino-4-[(3-aminopropyl)amino]butanoate + H+ -> Bis(3-aminopropyl)amine + CO2  (cytosol)
   Genes: btho:Btheta7330_02258

24. Creatinine iminohydrolase, EC 3.5.4.1, 3.5.4.21
   Creatinine + H2O + H+ <-> N-Methylhydantoin + NH3  (cytosol)
   Genes: loki:Lokiarch_40350

Subsystem: Arginine and proline metabolism